One subsystem of GCA_900475675.1 (dienerlab/2026_strain_course), a genome-scale metabolic model of an organism or community that the file does not name: 7 reactions and 1 gene.

reaction | equation | compartment | EC | gene rule | PMID
Acetamide amidohydrolase | H2O + Acetamide => NH3 + Acetate | cytosol | 3.5.1.4 | LS483403_1_1436 | -
2-phenylacetamide amidohydrolase | H2O + H+ + 2-Phenylacetamide => NH3 + PACT | cytosol | 3.5.1.4 | LS483403_1_1436 | -
Indole-3-acetamide amidohydrolase | H2O + Indole-3-acetamide => NH3 + Indoleacetate | cytosol | 3.5.1.4 | LS483403_1_1436 | -
4-Guanidinobutanamide amidohydrolase | H2O + 4-Guanidinobutanamide => NH3 + 4-Guanidinobutanoate | cytosol | 3.5.1.4 | LS483403_1_1436 | -
AMID5 | H2O + Acrylamide => NH3 + Acrylate | cytosol | 3.5.1.4 | LS483403_1_1436 | -
Acylamide aminohydrolase | H2O + Benzamide => NH3 + Benzoate | cytosol | 3.5.1.4 | LS483403_1_1436 | -
Monocarboxylic acid amide amidohydrolase | H2O + Monocarboxylic acid amide => NH3 + Carboxylic acid | cytosol | 3.5.1.4 | LS483403_1_1436 | -

Subsystem: acrylonitrile degradation I